A KEGG organism pathway
Organism: Snodgrassella communis (Prokaryotes > Bacteria > Betaproteobacteria > Snodgrassella)
Projected from a reference pathway through KEGG orthologs, so not all of it need apply to this organism.
Only part of this genome's gene assignments is listed here.

Reaction sequence 1:
(1) Pyruvate => (S)-2-Acetolactate. (S)-2-Acetolactate + CO2 <=> 2 Pyruvate (R00226, EC 2.2.1.6). Catalysed by acetolactate synthase I/II/III large subunit: ilvB (PYG29_06930); acetolactate synthase I/III small subunit: ilvN (PYG29_06935).
(2) (S)-2-Acetolactate <=> 3-Hydroxy-3-methyl-2-oxobutanoic acid (R05071, EC 1.1.1.86). Catalysed by ketol-acid reductoisomerase: ilvC (PYG29_06940).
(3) 3-Hydroxy-3-methyl-2-oxobutanoic acid => (R)-2,3-Dihydroxy-3-methylbutanoate. (R)-2,3-Dihydroxy-3-methylbutanoate + NADP+ <=> 3-Hydroxy-3-methyl-2-oxobutanoic acid + NADPH + H+ (R04440, EC 1.1.1.86). Catalysed by ketol-acid reductoisomerase: ilvC.
Alternative to steps 2-3: (S)-2-Acetolactate => (R)-2,3-Dihydroxy-3-methylbutanoate. (R)-2,3-Dihydroxy-3-methylbutanoate + NADP+ <=> (S)-2-Acetolactate + NADPH + H+ (R04439, EC 1.1.1.86). Catalysed by ketol-acid reductoisomerase: ilvC.
(4) (R)-2,3-Dihydroxy-3-methylbutanoate => 3-Methyl-2-oxobutanoic acid. (R)-2,3-Dihydroxy-3-methylbutanoate <=> 3-Methyl-2-oxobutanoic acid + H2O (R04441, EC 4.2.1.9). Catalysed by dihydroxy-acid dehydratase: ilvD (PYG29_04575).
(5) 3-Methyl-2-oxobutanoic acid <=> L-Valine. L-Valine + 2-Oxoglutarate <=> 3-Methyl-2-oxobutanoic acid + L-Glutamate (R01214, EC 2.6.1.42). Catalysed by branched-chain amino acid aminotransferase: PYG29_07245.
(6) New starting compound: 2-Oxobutanoate => (S)-2-Aceto-2-hydroxybutanoate. Pyruvate + 2-Oxobutanoate <=> (S)-2-Aceto-2-hydroxybutanoate + CO2 (R08648, EC 2.2.1.6). Catalysed by acetolactate synthase I/II/III large subunit: ilvB; acetolactate synthase I/III small subunit: ilvN.
(7) (S)-2-Aceto-2-hydroxybutanoate <=> (R)-3-Hydroxy-3-methyl-2-oxopentanoate (R05069, EC 1.1.1.86). Catalysed by ketol-acid reductoisomerase: ilvC.
(8) (R)-3-Hydroxy-3-methyl-2-oxopentanoate => (R)-2,3-Dihydroxy-3-methylpentanoate. (R)-2,3-Dihydroxy-3-methylpentanoate + NADP+ <=> (R)-3-Hydroxy-3-methyl-2-oxopentanoate + NADPH + H+ (R05068, EC 1.1.1.86). Catalysed by ketol-acid reductoisomerase: ilvC.
(9) (R)-2,3-Dihydroxy-3-methylpentanoate => (S)-3-Methyl-2-oxopentanoic acid. (R)-2,3-Dihydroxy-3-methylpentanoate <=> (S)-3-Methyl-2-oxopentanoic acid + H2O (R05070, EC 4.2.1.9). Catalysed by dihydroxy-acid dehydratase: ilvD.
(10) (S)-3-Methyl-2-oxopentanoic acid <=> L-Isoleucine. L-Isoleucine + 2-Oxoglutarate <=> (S)-3-Methyl-2-oxopentanoic acid + L-Glutamate (R02199, EC 2.6.1.42). Catalysed by branched-chain amino acid aminotransferase: PYG29_07245.

Reaction sequence 2:
(1) Oxaloacetate + Acetyl-CoA => Citrate. Citrate + CoA <=> Acetyl-CoA + H2O + Oxaloacetate (R00351, EC 2.3.3.1). Catalysed by citrate synthase: gltA (PYG29_07390).
(2) Citrate => Isocitrate. Citrate <=> cis-Aconitate + H2O (R01325, EC 4.2.1.3). Catalysed by aconitate hydratase 2 / 2-methylisocitrate dehydratase: acnB (PYG29_07305). Then: Isocitrate <=> cis-Aconitate + H2O (R01900, EC 4.2.1.3). Catalysed by aconitate hydratase 2 / 2-methylisocitrate dehydratase: acnB. Alternatively: Citrate <=> Isocitrate (R01324, EC 4.2.1.3). Catalysed by aconitate hydratase 2 / 2-methylisocitrate dehydratase: acnB.
(3) Isocitrate => 2-Oxoglutarate. Isocitrate + NADP+ <=> Oxalosuccinate + NADPH + H+ (R01899, EC 1.1.1.42). Catalysed by isocitrate dehydrogenase: icd (PYG29_06130). Then: Oxalosuccinate <=> 2-Oxoglutarate + CO2 (R00268, EC 1.1.1.42). Catalysed by isocitrate dehydrogenase: icd. Alternatively: Isocitrate + NADP+ <=> 2-Oxoglutarate + CO2 + NADPH + H+ (R00267, EC 1.1.1.42). Catalysed by isocitrate dehydrogenase: icd.

Reaction sequence 3:
(1) L-Glutamate => N-Acetyl-L-glutamate. Acetyl-CoA + L-Glutamate <=> CoA + N-Acetyl-L-glutamate (R00259, EC 2.3.1.1). Catalysed by glutamate N-acetyltransferase / amino-acid N-acetyltransferase: argJ (PYG29_03955); amino-acid N-acetyltransferase: argA (PYG29_09200).
(2) N-Acetyl-L-glutamate => N-Acetyl-L-glutamate 5-phosphate. ATP + N-Acetyl-L-glutamate <=> ADP + N-Acetyl-L-glutamate 5-phosphate (R02649, EC 2.7.2.8). Catalysed by acetylglutamate kinase: argB (PYG29_06610).
(3) N-Acetyl-L-glutamate 5-phosphate => N-Acetyl-L-glutamate 5-semialdehyde. N-Acetyl-L-glutamate 5-semialdehyde + Orthophosphate + NADP+ <=> N-Acetyl-L-glutamate 5-phosphate + NADPH + H+ (R03443, EC 1.2.1.38). Catalysed by N-acetyl-gamma-glutamyl-phosphate reductase: argC (PYG29_08025).
(4) N-Acetyl-L-glutamate 5-semialdehyde => N-Acetylornithine. N-Acetylornithine + 2-Oxoglutarate <=> N-Acetyl-L-glutamate 5-semialdehyde + L-Glutamate (R02283, EC 2.6.1.11). Catalysed by acetylornithine/N-succinyldiaminopimelate aminotransferase: PYG29_04635.
(5) N-Acetylornithine => L-Ornithine. N-Acetylornithine + H2O <=> Acetate + L-Ornithine (R00669, EC 3.5.1.16). Catalysed by acetylornithine deacetylase: argE (PYG29_02545). Alternatively: N-Acetylornithine + L-Glutamate <=> L-Ornithine + N-Acetyl-L-glutamate (R02282, EC 2.3.1.35). Catalysed by glutamate N-acetyltransferase / amino-acid N-acetyltransferase: argJ.

Reaction sequence 4:
(1) 3-Methyl-2-oxobutanoic acid + Acetyl-CoA => alpha-Isopropylmalate. alpha-Isopropylmalate + CoA <=> Acetyl-CoA + 3-Methyl-2-oxobutanoic acid + H2O (R01213, EC 2.3.3.13). Catalysed by 2-isopropylmalate synthase: PYG29_09715.
(2) alpha-Isopropylmalate => (2R,3S)-3-Isopropylmalate. alpha-Isopropylmalate <=> 2-Isopropylmaleate + H2O (R03968, EC 4.2.1.33). Catalysed by 3-isopropylmalate/(R)-2-methylmalate dehydratase large subunit: leuC (PYG29_07895); 3-isopropylmalate/(R)-2-methylmalate dehydratase small subunit: leuD (PYG29_07910). Then: (2R,3S)-3-Isopropylmalate <=> 2-Isopropylmaleate + H2O (R04001, EC 4.2.1.33). Catalysed by 3-isopropylmalate/(R)-2-methylmalate dehydratase large subunit: leuC; 3-isopropylmalate/(R)-2-methylmalate dehydratase small subunit: leuD.
(3) (2R,3S)-3-Isopropylmalate => 4-Methyl-2-oxopentanoate. (2R,3S)-3-Isopropylmalate + NAD+ <=> (2S)-2-Isopropyl-3-oxosuccinate + NADH + H+ (R04426, EC 1.1.1.85). Catalysed by 3-isopropylmalate dehydrogenase: leuB (PYG29_07915). Then: 4-Methyl-2-oxopentanoate + CO2 <=> (2S)-2-Isopropyl-3-oxosuccinate (R01652). Non-enzymatic.

Reaction sequence 5 (genes listed for only part of it):
(1) Pyruvate => (R)-2-Methylmalate. Reaction R07399.
(2) (R)-2-Methylmalate => 2-Methylmaleate. (R)-2-Methylmalate <=> 2-Methylmaleate + H2O (R03896, EC 4.2.1.35). Catalysed by 3-isopropylmalate/(R)-2-methylmalate dehydratase large subunit: leuC; 3-isopropylmalate/(R)-2-methylmalate dehydratase small subunit: leuD.
(3) 2-Methylmaleate => D-erythro-3-Methylmalate. 2-Methylmaleate + H2O <=> D-erythro-3-Methylmalate (R03898, EC 4.2.1.35). Catalysed by 3-isopropylmalate/(R)-2-methylmalate dehydratase large subunit: leuC; 3-isopropylmalate/(R)-2-methylmalate dehydratase small subunit: leuD.
(4) D-erythro-3-Methylmalate => 2-Oxobutanoate. 2-Oxobutanoate + CO2 + NADH + H+ <=> D-erythro-3-Methylmalate + NAD+ (R00994, EC 1.1.1.85). Catalysed by 3-isopropylmalate dehydrogenase: leuB.

Further reactions:
L-Aspartate => 4-Phospho-L-aspartate. ATP + L-Aspartate <=> ADP + 4-Phospho-L-aspartate (R00480, EC 2.7.2.4). Catalysed by aspartate kinase: PYG29_07700.
4-Phospho-L-aspartate => L-Aspartate 4-semialdehyde. L-Aspartate 4-semialdehyde + Orthophosphate + NADP+ <=> 4-Phospho-L-aspartate + NADPH + H+ (R02291, EC 1.2.1.11). Catalysed by aspartate-semialdehyde dehydrogenase: asd (PYG29_10320).
2-Oxoglutarate => Succinyl-CoA. 2-Oxoglutarate + CoA + NAD+ <=> Succinyl-CoA + CO2 + NADH + H+ (R08549, EC 1.2.1.105). Catalysed by 2-oxoglutarate dehydrogenase E1 component: PYG29_07385; dihydrolipoyl dehydrogenase: lpdA (PYG29_04970), lpdA (PYG29_07375); 2-oxoglutarate dehydrogenase E2 component (dihydrolipoamide succinyltransferase): odhB (PYG29_07380).
2-Oxoadipate => Glutaryl-CoA. 2-Oxoadipate + CoA + NAD+ <=> Glutaryl-CoA + CO2 + NADH + H+ (R01933, EC 1.2.1.-). Catalysed by dihydrolipoyl dehydrogenase: lpdA; 2-oxoglutarate dehydrogenase E2 component (dihydrolipoamide succinyltransferase): odhB.
Pyruvate => Acetyl-CoA. Pyruvate + CoA + NAD+ <=> Acetyl-CoA + CO2 + NADH + H+ (R00209, EC 1.2.1.104). Catalysed by pyruvate dehydrogenase E1 component: aceE (PYG29_04960); dihydrolipoyl dehydrogenase: lpdA; pyruvate dehydrogenase E2 component (dihydrolipoyllysine-residue acetyltransferase): aceF (PYG29_04965).
(S)-2-Acetolactate => (R)-Acetoin. (S)-2-Acetolactate <=> (R)-Acetoin + CO2 (R02948, EC 4.1.1.5). Catalysed by acetolactate decarboxylase: budA (PYG29_02810).
3-Methyl-2-oxobutanoic acid => 2-Methylpropanoyl-CoA. 3-Methyl-2-oxobutanoic acid + CoA + NAD+ <=> 2-Methylpropanoyl-CoA + CO2 + NADH + H+ (R01210, EC 1.2.1.25). Catalysed by dihydrolipoyl dehydrogenase: lpdA.
2-Oxobutanoate <=> (S)-2-Aminobutanoate. (S)-2-Aminobutanoate + 2-Oxoglutarate <=> 2-Oxobutanoate + L-Glutamate (R10991, EC 2.6.1.42). Catalysed by branched-chain amino acid aminotransferase: PYG29_07245.
(S)-3-Methyl-2-oxopentanoic acid => (S)-2-Methylbutanoyl-CoA. (S)-3-Methyl-2-oxopentanoic acid + CoA + NAD+ <=> (S)-2-Methylbutanoyl-CoA + CO2 + NADH + H+ (R03171, EC 1.2.1.25). Catalysed by dihydrolipoyl dehydrogenase: lpdA.
alpha-Isopropylmalate => (2R,3S)-3-Isopropylmalate. (2R,3S)-3-Isopropylmalate <=> alpha-Isopropylmalate (R10170, EC 4.2.1.33). Catalysed by 3-isopropylmalate/(R)-2-methylmalate dehydratase large subunit: leuC; 3-isopropylmalate/(R)-2-methylmalate dehydratase small subunit: leuD.
(2R,3S)-3-Isopropylmalate => 4-Methyl-2-oxopentanoate. (2R,3S)-3-Isopropylmalate + NAD+ <=> 4-Methyl-2-oxopentanoate + CO2 + NADH + H+ (R10052, EC 1.1.1.85). Catalysed by 3-isopropylmalate dehydrogenase: leuB.
4-Methyl-2-oxopentanoate <=> L-Leucine. L-Leucine + 2-Oxoglutarate <=> 4-Methyl-2-oxopentanoate + L-Glutamate (R01090, EC 2.6.1.42). Catalysed by branched-chain amino acid aminotransferase: PYG29_07245.
4-Methyl-2-oxopentanoate => 3-Methylbutanoyl-CoA. 4-Methyl-2-oxopentanoate + CoA + NAD+ <=> 3-Methylbutanoyl-CoA + CO2 + NADH + H+ (R01651, EC 1.2.1.25). Catalysed by dihydrolipoyl dehydrogenase: lpdA.
2-(2'-Methylthio)ethylmalic acid <=> 3-(2'-Methylthio)ethylmalic acid (R08620, EC 4.2.1.170). Catalysed by 3-isopropylmalate/(R)-2-methylmalate dehydratase large subunit: leuC.
Links 2-Oxo-5-methylthiopentanoic acid and Homomethionine. 2-Oxo-5-methylthiopentanoic acid + L-Amino acid <=> Homomethionine + 2-Oxo acid (R08622, EC 2.6.1.-). Catalysed by branched-chain amino acid aminotransferase: PYG29_07245.
2-(3'-Methylthio)propylmalic acid <=> 3-(3'-Methylthio)propylmalic acid (R08624, EC 4.2.1.170). Catalysed by 3-isopropylmalate/(R)-2-methylmalate dehydratase large subunit: leuC.
Links 2-Oxo-6-methylthiohexanoic acid and Dihomomethionine. 2-Oxo-6-methylthiohexanoic acid + L-Amino acid <=> Dihomomethionine + 2-Oxo acid (R08626, EC 2.6.1.-). Catalysed by branched-chain amino acid aminotransferase: PYG29_07245.
2-(4'-Methylthio)butylmalic acid <=> 3-(4'-Methylthio)butylmalic acid (R08628, EC 4.2.1.170). Catalysed by 3-isopropylmalate/(R)-2-methylmalate dehydratase large subunit: leuC.
2-(5'-Methylthio)pentylmalic acid <=> 3-(5'-Methylthio)pentylmalic acid (R08634, EC 4.2.1.170). Catalysed by 3-isopropylmalate/(R)-2-methylmalate dehydratase large subunit: leuC.
2-(6'-Methylthio)hexylmalic acid <=> 3-(6'-Methylthio)hexylmalic acid (R08641, EC 4.2.1.170). Catalysed by 3-isopropylmalate/(R)-2-methylmalate dehydratase large subunit: leuC.
2-(7'-Methylthio)heptylmalic acid <=> 3-(7'-Methylthio)heptylmalic acid (R08645, EC 4.2.1.170). Catalysed by 3-isopropylmalate/(R)-2-methylmalate dehydratase large subunit: leuC.

This pathway is 2-Oxocarboxylic acid metabolism - Snodgrassella communis.
KEGG pathway scom01210
Class: Pathway map

Modules complete in this genome:
Valine/isoleucine biosynthesis, pyruvate => valine / 2-oxobutanoate => isoleucine (M00019)
Ornithine biosynthesis, glutamate => ornithine (M00028)
Citrate cycle, first carbon oxidation, oxaloacetate => 2-oxoglutarate (M00010)
Citrate cycle, second carbon oxidation, 2-oxoglutarate => oxaloacetate (M00011)
Leucine biosynthesis, 2-oxoisovalerate => 2-oxoisocaproate (M00432)
Pyruvate oxidation, pyruvate => acetyl-CoA (M00307)
